# Cardiolipin Biosynthesis CL(14:0/i-14:0/15:0/a-21:0) (SMP0202964, PW204657)

Organism: Homo sapiens
Category: Metabolite Pathway / Metabolic

## Summary
Cardiolipin (CL) is an important component of the inner mitochondrial membrane where it constitutes about 20% of the total lipid composition. It is essential for the optimal function of numerous enzymes that are involved in mitochondrial energy metabolism (Wikipedia). Cardiolipin biosynthesis occurs mainly in the mitochondria, but there also exists an alternative synthesis route for CDP-diacylglycerol that takes place in the endoplasmic reticulum. This second route may supplement this pathway. All membrane-localized enzymes are coloured dark green in the image. First, dihydroxyacetone phosphate (or glycerone phosphate) from glycolysis is used by the cytosolic enzyme glycerol-3-phosphate dehydrogenase [NAD(+)] to synthesize sn-glycerol 3-phosphate. Second, the mitochondrial outer membrane enzyme glycerol-3-phosphate acyltransferase esterifies an acyl-group to the sn-1 position of sn-glycerol 3-phosphate to form 1-acyl-sn-glycerol 3-phosphate (lysophosphatidic acid or LPA). Third, the enzyme 1-acyl-sn-glycerol-3-phosphate acyltransferase converts LPA into phosphatidic acid (PA or 1,2-diacyl-sn-glycerol 3-phosphate) by esterifying an acyl-group to the sn-2 position of the glycerol backbone. PA is then transferred to the inner mitochondrial membrane to continue cardiolipin synthesis. Fourth, magnesium-dependent phosphatidate cytidylyltransferase catalyzes the conversion of PA into CDP-diacylglycerol. Fifth, CDP-diacylglycerol--glycerol-3-phosphate 3-phosphatidyltransferase synthesizes phosphatidylglycerophosphate (PGP). Sixth, phosphatidylglycerophosphatase and protein-tyrosine phosphatase dephosphorylates PGP to form phosphatidylglycerol (PG). Last, cardiolipin synthase catalyzes the synthesis of cardiolipin by transferring a phosphatidyl group from a second CDP-diacylglycerol to PG. It requires a divalent metal cation cofactor.

## Reactions among these elements
1. Dihydroxyacetone phosphate + NADH => Glycerol 3-phosphate + NAD; catalyst: Glycerol-3-phosphate dehydrogenase [NAD(+)], cytoplasmic (GPD1)
2. Tetradecanoyl-CoA  + Glycerol 3-phosphate => Coenzyme A + LysoPA(14:0/0:0); catalyst: Glycerol-3-phosphate acyltransferase (GPAM), glycerol-3-phosphate acyltransferase

## Proteins
Glycerol-3-phosphate dehydrogenase [NAD(+)], cytoplasmic (GPD1, P21695); 1-Acyl-sn-glycerol-3-phosphate acyltransferase epsilon (AGPAT5, Q9NUQ2); Phosphatidate cytidylyltransferase 2 (CDS2, O95674); CDP-diacylglycerol--glycerol-3-phosphate 3-phosphatidyltransferase, mitochondrial (PGS1, Q32NB8); Phosphatidylglycerophosphatase and protein-tyrosine phosphatase 1 (PTPMT1, Q8WUK0); Cardiolipin synthase (CRLS1, Q9UJA2); Glycerol-3-phosphate acyltransferase

## Genes in the diagram
GPAM

## Metabolites
Coenzyme A; Cytidine monophosphate; Cytidine triphosphate; Dihydroxyacetone phosphate; Glycerol 3-phosphate; Hydrogen Ion; Isotetradecanoyl-CoA; LysoPA(14:0/0:0); NAD; NADH; PG(16:0/16:0); Phosphate; Pyrophosphate; Tetradecanoyl-CoA ; Water

## References
PMID 16678169, PMID 21173190, PMID 22409430, PMID 16460752, PMID 24549054, PMID 7772607, PMID 14702039, PMID 17974005